Metabolic pathways - Gordonia hongkongensis (part 8 of 8)
KEGG pathway ghn01100
Organism: Gordonia hongkongensis (Prokaryotes > Bacteria > Actinomycetota > Gordonia)
Derived from the reference map by orthology, which does not show that the pathway is active here.

Further reactions
sn-Glycerol 3-phosphate <=> Glycerone phosphate. sn-Glycerol 3-phosphate + FAD <=> Glycerone phosphate + FADH2 (R00848, EC 1.1.5.3). Catalysed by glycerol-3-phosphate dehydrogenase: glpD (MVF96_08655), MVF96_23700.
Acylglycerone phosphate <=> O-Alkylglycerone phosphate. Acylglycerone phosphate + Long-chain alcohol <=> O-Alkylglycerone phosphate + Long-chain acid anion (R04311, EC 2.5.1.26). Catalysed by alkyldihydroxyacetonephosphate synthase: MVF96_21595.
1,2-Diacyl-sn-glycerol <=> Phosphatidate. ATP + 1,2-Diacyl-sn-glycerol <=> ADP + Phosphatidate (R02240, EC 2.7.1.107). Catalysed by diacylglycerol kinase (ATP): MVF96_23710.
Ethanolamine <=> Acetaldehyde. Ethanolamine <=> Acetaldehyde + Ammonia (R00749, EC 4.3.1.7). Catalysed by ethanolamine ammonia-lyase large subunit: MVF96_14535; ethanolamine ammonia-lyase small subunit: eutC (MVF96_14540).
CDP-diacylglycerol <=> Phosphatidylglycerophosphate. CDP-diacylglycerol + sn-Glycerol 3-phosphate <=> CMP + Phosphatidylglycerophosphate (R01801, EC 2.7.8.5). Catalysed by CDP-diacylglycerol---glycerol-3-phosphate 3-phosphatidyltransferase: pgsA (MVF96_10730).
CDP-diacylglycerol + Phosphatidylglycerol <=> Cardiolipin. Phosphatidylglycerol + CDP-diacylglycerol <=> Cardiolipin + CMP (R02030, EC 2.7.8.41). Catalysed by cardiolipin synthase (CMP-forming): MVF96_13805.
D-Glucose 6-phosphate <=> D-Glucose. ATP + D-Glucose <=> ADP + D-Glucose 6-phosphate (R00299, EC 2.7.1.2). Catalysed by glucokinase: MVF96_15050.
D-Glucose 6-phosphate <=> D-Fructose 6-phosphate (R00771, EC 5.3.1.9). Catalysed by glucose-6-phosphate isomerase: pgi.
D-Glucose 6-phosphate <=> 1D-myo-Inositol 3-phosphate (R07324, EC 5.5.1.4). Catalysed by myo-inositol-1-phosphate synthase: MVF96_23105.
Cys-Gly <=> Glycine + L-Cysteine. Cys-Gly + H2O <=> L-Cysteine + Glycine (R00899, EC 3.4.11.1, 3.4.11.2). Catalysed by leucyl aminopeptidase: MVF96_15205; aminopeptidase N: pepN (MVF96_09990).
R-S-Cysteinylglycine <=> S-Substituted L-cysteine. R-S-Cysteinylglycine + H2O <=> S-Substituted L-cysteine + Glycine (R04951, EC 3.4.11.1, 3.4.11.2). Catalysed by leucyl aminopeptidase: MVF96_15205; aminopeptidase N: pepN.
Glutathione disulfide <=> Glutathione. Hydrogen peroxide + 2 Glutathione <=> Glutathione disulfide + 2 H2O (R00274, EC 1.11.1.9). Catalysed by glutathione peroxidase: MVF96_03950, MVF96_12525.
L-Fuculose 1-phosphate <=> Glycerone phosphate. L-Fuculose 1-phosphate <=> Glycerone phosphate + (S)-Lactaldehyde (R02262, EC 4.1.2.17). Catalysed by L-fuculose-phosphate aldolase: MVF96_02230.
Nitroalkane <=> Nitrite. Ethylnitronate + Oxygen + Reduced FMN <=> Acetaldehyde + Nitrite + FMN + H2O (R00025, EC 1.13.12.16). Catalysed by nitronate monooxygenase: MVF96_12590.
Peptide <=> L-Proline. Peptide + H2O <=> L-Proline + Peptide (R00135, EC 3.4.11.5). Catalysed by proline iminopeptidase: pip (MVF96_15300).
4-Carboxy-4-hydroxy-2-oxoadipate <=> Oxaloacetate. 4-Carboxy-4-hydroxy-2-oxoadipate <=> Oxaloacetate + Pyruvate (R00350, EC 4.1.3.17). Catalysed by 4-hydroxy-4-methyl-2-oxoglutarate aldolase: MVF96_23625.
L-Asparagine <=> L-Aspartate. L-Asparagine + H2O <=> L-Aspartate + Ammonia (R00485, EC 3.5.1.1). Catalysed by L-asparaginase: MVF96_14850.
L-Asparagine <=> L-Aspartate. ATP + L-Aspartate + L-Glutamine + H2O <=> AMP + Diphosphate + L-Asparagine + L-Glutamate (R00578, EC 6.3.5.4). Catalysed by asparagine synthase (glutamine-hydrolysing): asnB (MVF96_15155), MVF96_18410.
ITP <=> IMP. ITP + H2O <=> IMP + Diphosphate (R00720, EC 3.6.1.66). Catalysed by XTP/dITP diphosphohydrolase: rdgB; nucleoside triphosphate diphosphatase: MVF96_07585.
ITP <=> IDP. ATP + IDP <=> ADP + ITP (R00722, EC 2.7.4.6). Catalysed by nucleoside-diphosphate kinase: ndk.
Ethanol <=> Acetaldehyde. Ethanol + NADP+ <=> Acetaldehyde + NADPH + H+ (R00746, EC 1.1.1.2). Catalysed by alcohol dehydrogenase (NADP+): MVF96_22505.
Ethanol <=> Acetaldehyde. Ethanol + NAD+ <=> Acetaldehyde + NADH + H+ (R00754, EC 1.1.1.1). Catalysed by S-(hydroxymethyl)glutathione dehydrogenase / alcohol dehydrogenase: MVF96_15515; alcohol dehydrogenase, propanol-preferring: MVF96_12695.
Mannitol <=> D-Fructose. Mannitol + NAD+ <=> D-Fructose + NADH + H+ (R00868, EC 1.1.1.67). Catalysed by mannitol 2-dehydrogenase: MVF96_22810.
D-Sorbitol <=> D-Fructose. D-Sorbitol + NAD+ <=> D-Fructose + NADH + H+ (R00875, EC 1.1.1.14). Catalysed by L-iditol 2-dehydrogenase: MVF96_22805.
Dolichyl phosphate D-mannose <=> GDP-mannose + Dolichyl phosphate. GDP-mannose + Dolichyl phosphate <=> GDP + Dolichyl phosphate D-mannose (R01009, EC 2.4.1.83). Catalysed by dolichol-phosphate mannosyltransferase: MVF96_12175.
D-Ribose <=> D-Ribose 5-phosphate. ATP + D-Ribose <=> ADP + D-Ribose 5-phosphate (R01051, EC 2.7.1.15). Catalysed by ribokinase: MVF96_20895.
Butanal <=> Butanoyl-CoA. Butanal + CoA + NAD+ <=> Butanoyl-CoA + NADH + H+ (R01172, EC 1.2.1.10). Catalysed by acetaldehyde dehydrogenase: MVF96_04200, MVF96_20930.
O-Acetyl-L-homoserine <=> L-Homocysteine. O-Acetyl-L-homoserine + Hydrogen sulfide <=> L-Homocysteine + Acetate (R01287, EC 2.5.1.49). Catalysed by O-acetylhomoserine (thiol)-lyase: MVF96_08480.
5-Methylcytosine <=> Thymine. 5-Methylcytosine + H2O <=> Thymine + Ammonia (R01411, EC 3.5.4.1). Catalysed by cytosine/creatinine deaminase: MVF96_20210; cytosine/creatinine deaminase: MVF96_16815.
Cob(I)alamin <=> Cobamide coenzyme. ATP + Cob(I)alamin <=> Triphosphate + Cobamide coenzyme (R01492, EC 2.5.1.17). Catalysed by cob(I)alamin adenosyltransferase: MVF96_09445; cob(I)alamin adenosyltransferase: cobO.
Deoxycytidine <=> dCMP. dCMP + H2O <=> Deoxycytidine + Orthophosphate (R01664, EC 3.1.3.5). Catalysed by 5'-nucleotidase: MVF96_02025.
Pyridoxal <=> Pyridoxamine. Pyridoxamine + H2O + Oxygen <=> Pyridoxal + Ammonia + Hydrogen peroxide (R01710, EC 1.4.3.5). Catalysed by pyridoxamine 5'-phosphate oxidase: pdxH, MVF96_20240.
Pyridoxal <=> Pyridoxine. Pyridoxine + Oxygen <=> Pyridoxal + Hydrogen peroxide (R01711, EC 1.4.3.5). Catalysed by pyridoxamine 5'-phosphate oxidase: pdxH, MVF96_20240.
(R)-S-Lactoylglutathione <=> (R)-Lactate. (R)-S-Lactoylglutathione + H2O <=> Glutathione + (R)-Lactate (R01736, EC 3.1.2.6). Catalysed by hydroxyacylglutathione hydrolase: MVF96_11300.
O-Acetyl-L-homoserine <=> L-Homoserine. Acetyl-CoA + L-Homoserine <=> CoA + O-Acetyl-L-homoserine (R01776, EC 2.3.1.31). Catalysed by homoserine O-acetyltransferase/O-succinyltransferase: MVF96_08475.
O-Acetyl-L-homoserine <=> L-Homocysteine. O-Acetyl-L-homoserine + Thiosulfate + Thioredoxin + H+ <=> L-Homocysteine + Sulfite + Thioredoxin disulfide + Acetate (R02026). Catalysed by cystathionine gamma-synthase: MVF96_07935; O-acetylhomoserine (thiol)-lyase: MVF96_08480.
Imidazole-4-acetaldehyde <=> Imidazole-4-acetate. Imidazole-4-acetaldehyde + NAD+ + H2O <=> Imidazole-4-acetate + NADH + H+ (R04065, EC 1.2.1.3). Catalysed by aldehyde dehydrogenase (NAD+): MVF96_04450, MVF96_07810, MVF96_18760, MVF96_20635.
Nicotinamide-beta-riboside <=> Nicotinamide. Nicotinamide-beta-riboside + Orthophosphate <=> Nicotinamide + alpha-D-Ribose 1-phosphate (R02294, EC 2.4.2.1). Catalysed by purine-nucleoside phosphorylase: MVF96_08615.
Nicotinamide-beta-riboside <=> Nicotinamide D-ribonucleotide. Nicotinamide D-ribonucleotide + H2O <=> Nicotinamide-beta-riboside + Orthophosphate (R02323, EC 3.1.3.5). Catalysed by 5'-nucleotidase: MVF96_02025.
Nicotinamide D-ribonucleotide <=> NAD+. NAD+ + H2O <=> AMP + Nicotinamide D-ribonucleotide (R00103, EC 3.6.1.22, 3.6.1.9). Catalysed by NAD+ diphosphatase: nudC; nucleoside triphosphate diphosphatase: MVF96_07585.
Nicotinamide D-ribonucleotide <=> NAD+. ATP + Nicotinamide D-ribonucleotide <=> Diphosphate + NAD+ (R00137, EC 2.7.7.18). Catalysed by nicotinate-nucleotide adenylyltransferase: nadD.
Nicotinamide D-ribonucleotide <=> Nicotinate D-ribonucleotide. Nicotinamide D-ribonucleotide + H2O <=> Nicotinate D-ribonucleotide + Ammonia (R02322, EC 3.5.1.42). Catalysed by nicotinamide-nucleotide amidase: MVF96_11990.
L-Rhamnose <=> L-Rhamnulose (R02437, EC 5.3.1.14). Catalysed by L-rhamnose isomerase / sugar isomerase: rhaI (MVF96_07855).
L-Rhamnulose <=> L-Rhamnulose 1-phosphate. ATP + L-Rhamnulose <=> ADP + L-Rhamnulose 1-phosphate (R03014, EC 2.7.1.5). Catalysed by rhamnulokinase: MVF96_07845.
Deoxycytidine <=> Deoxyuridine. Deoxycytidine + H2O <=> Deoxyuridine + Ammonia (R02485, EC 3.5.4.5). Catalysed by cytidine deaminase: MVF96_08565.
Deoxyuridine <=> dUMP. dUMP + H2O <=> Deoxyuridine + Orthophosphate (R02102, EC 3.1.3.5). Catalysed by 5'-nucleotidase: MVF96_02025.
Deoxyuridine <=> Uracil. Deoxyuridine + Orthophosphate <=> Uracil + 2-Deoxy-D-ribose 1-phosphate (R02484, EC 2.4.2.4, 2.4.2.1). Catalysed by thymidine phosphorylase: MVF96_08570; purine-nucleoside phosphorylase: MVF96_08615.
beta-D-Fructose 6-phosphate <=> alpha-D-Glucose 6-phosphate. alpha-D-Glucose 6-phosphate <=> beta-D-Fructose 6-phosphate (R02740, EC 5.3.1.9). Catalysed by glucose-6-phosphate isomerase: pgi.
2-Deoxy-D-ribose 5-phosphate <=> D-Glyceraldehyde 3-phosphate. 2-Deoxy-D-ribose 5-phosphate <=> D-Glyceraldehyde 3-phosphate + Acetaldehyde (R01066, EC 4.1.2.4). Catalysed by deoxyribose-phosphate aldolase: deoC (MVF96_03715).
2-Deoxy-D-ribose 5-phosphate <=> Deoxyribose. 2-Deoxy-D-ribose 5-phosphate + ADP <=> Deoxyribose + ATP (R02750, EC 2.7.1.15). Catalysed by ribokinase: MVF96_20895.
3-Oxoacyl-[acyl-carrier protein] <=> (3R)-3-Hydroxyacyl-[acyl-carrier protein]. (3R)-3-Hydroxyacyl-[acyl-carrier protein] + NADP+ <=> 3-Oxoacyl-[acyl-carrier protein] + NADPH + H+ (R02767, EC 1.1.1.100). Catalysed by 3-oxoacyl-[acyl-carrier protein] reductase: fabG, MVF96_08825, MVF96_18720, MVF96_19500, MVF96_21735.
UDP-N-acetylmuramoyl-L-alanine <=> UDP-N-acetylmuramoyl-L-alanyl-D-glutamate. ATP + UDP-N-acetylmuramoyl-L-alanine + D-Glutamate <=> ADP + Orthophosphate + UDP-N-acetylmuramoyl-L-alanyl-D-glutamate (R02783, EC 6.3.2.9). Catalysed by UDP-N-acetylmuramoylalanine--D-glutamate ligase: murD (MVF96_14940).
UDP-N-acetylmuramoyl-L-alanyl-gamma-D-glutamyl-L-lysine <=> UDPMurNAc(oyl-L-Ala-D-gamma-Glu-L-Lys-D-Ala-D-Ala). ATP + UDP-N-acetylmuramoyl-L-alanyl-gamma-D-glutamyl-L-lysine + D-Alanyl-D-alanine <=> ADP + Orthophosphate + UDPMurNAc(oyl-L-Ala-D-gamma-Glu-L-Lys-D-Ala-D-Ala) (R04573, EC 6.3.2.10). Catalysed by UDP-N-acetylmuramoyl-tripeptide--D-alanyl-D-alanine ligase: MVF96_02180.
UDPMurNAc(oyl-L-Ala-D-gamma-Glu-L-Lys-D-Ala-D-Ala) <=> MurAc(oyl-L-Ala-D-gamma-Glu-L-Lys-D-Ala-D-Ala)-diphospho-undecaprenol. UDPMurNAc(oyl-L-Ala-D-gamma-Glu-L-Lys-D-Ala-D-Ala) + di-trans,poly-cis-Undecaprenyl phosphate <=> UMP + MurAc(oyl-L-Ala-D-gamma-Glu-L-Lys-D-Ala-D-Ala)-diphospho-undecaprenol (R05629, EC 2.7.8.13). Catalysed by phospho-N-acetylmuramoyl-pentapeptide-transferase: mraY.
MurAc(oyl-L-Ala-D-gamma-Glu-L-Lys-D-Ala-D-Ala)-diphospho-undecaprenol <=> Undecaprenyl-diphospho-N-acetylmuramoyl-(N-acetylglucosamine)-L-alanyl-gamma-D-glutamyl-L-lysyl-D-alanyl-D-alanine. MurAc(oyl-L-Ala-D-gamma-Glu-L-Lys-D-Ala-D-Ala)-diphospho-undecaprenol + UDP-N-acetyl-alpha-D-glucosamine <=> Undecaprenyl-diphospho-N-acetylmuramoyl-(N-acetylglucosamine)-L-alanyl-gamma-D-glutamyl-L-lysyl-D-alanyl-D-alanine + UDP (R05662, EC 2.4.1.227). Catalysed by UDP-N-acetylglucosamine--N-acetylmuramyl-(pentapeptide) pyrophosphoryl-undecaprenol N-acetylglucosamine transferase: murG.
Undecaprenyl-diphospho-N-acetylmuramoyl-(N-acetylglucosamine)-L-alanyl-gamma-D-glutamyl-L-lysyl-D-alanyl-D-alanine <=> Undecaprenyl-diphospho-N-acetylmuramoyl-(N-acetylglucosamine)-L-alanyl-D-isoglutaminyl-L-lysyl-D-alanyl-D-alanine. ATP + Undecaprenyl-diphospho-N-acetylmuramoyl-(N-acetylglucosamine)-L-alanyl-gamma-D-glutamyl-L-lysyl-D-alanyl-D-alanine + Ammonia <=> ADP + Orthophosphate + Undecaprenyl-diphospho-N-acetylmuramoyl-(N-acetylglucosamine)-L-alanyl-D-isoglutaminyl-L-lysyl-D-alanyl-D-alanine (R05030, EC 6.3.5.13). Catalysed by lipid II isoglutaminyl synthase (glutamine-hydrolysing): MVF96_02340; lipid II isoglutaminyl synthase (glutamine-hydrolysing): MVF96_02345.
XTP <=> Xanthosine 5'-phosphate. XTP + H2O <=> Xanthosine 5'-phosphate + Diphosphate (R02720, EC 3.6.1.66). Catalysed by XTP/dITP diphosphohydrolase: rdgB.
Pantetheine <=> Pantetheine 4'-phosphate. ATP + Pantetheine <=> ADP + Pantetheine 4'-phosphate (R02971, EC 2.7.1.33). Catalysed by type I pantothenate kinase: coaA; type III pantothenate kinase: MVF96_19555.
3-Mercaptolactate <=> Mercaptopyruvate. 3-Mercaptolactate + NAD+ <=> Mercaptopyruvate + NADH + H+ (R03104, EC 1.1.1.27). Catalysed by L-lactate dehydrogenase: MVF96_05360.
UDP-N-acetylmuramoyl-L-alanine <=> UDP-N-acetylmuramate. ATP + UDP-N-acetylmuramate + L-Alanine <=> ADP + Orthophosphate + UDP-N-acetylmuramoyl-L-alanine (R03193, EC 6.3.2.8). Catalysed by UDP-N-acetylmuramate--alanine ligase: murC (MVF96_14925).
O-Acetyl-L-homoserine <=> L-Cystathionine. O-Acetyl-L-homoserine + L-Cysteine <=> L-Cystathionine + Acetate (R03217, EC 2.5.1.48). Catalysed by cystathionine gamma-synthase: MVF96_07935.
4-Trimethylammoniobutanal <=> 4-Trimethylammoniobutanoate. 4-Trimethylammoniobutanal + NAD+ + H2O <=> 4-Trimethylammoniobutanoate + NADH + H+ (R03283, EC 1.2.1.3). Catalysed by aldehyde dehydrogenase (NAD+): MVF96_04450, MVF96_07810, MVF96_18760, MVF96_20635.
3-(2,3-Dihydroxyphenyl)propanoate <=> 2-Hydroxy-6-oxonona-2,4-diene-1,9-dioate. 3-(2,3-Dihydroxyphenyl)propanoate + Oxygen <=> 2-Hydroxy-6-oxonona-2,4-diene-1,9-dioate (R04376, EC 1.13.11.16). Catalysed by 2,3-dihydroxyphenylpropionate 1,2-dioxygenase: MVF96_20700.
2-Carboxy-2,5-dihydro-5-oxofuran-2-acetate <=> 2-Oxo-2,3-dihydrofuran-5-acetate. 2-Carboxy-2,5-dihydro-5-oxofuran-2-acetate <=> 2-Oxo-2,3-dihydrofuran-5-acetate + CO2 (R03470, EC 4.1.1.44). Catalysed by 4-carboxymuconolactone decarboxylase: MVF96_18775.
Cyanate <=> Carbamate. Cyanate + H+ + HCO3- <=> CO2 + Carbamate (R03546, EC 4.2.1.104). Catalysed by cyanate lyase: cynS (MVF96_16800).
Carbamate <=> Carbamoyl phosphate. ATP + Carbamate <=> ADP + Carbamoyl phosphate (R01395, EC 6.3.5.5). Catalysed by carbamoyl-phosphate synthase large subunit: carB; carbamoyl-phosphate synthase small subunit: carA.
D-Allose 6-phosphate <=> D-Allulose 6-phosphate (R09030, EC 5.3.1.6). Catalysed by ribose 5-phosphate isomerase B: MVF96_10010.
L-Selenocysteine <=> L-Alanine + Hydrogen selenide. L-Selenocysteine + Reduced acceptor <=> Hydrogen selenide + L-Alanine + Acceptor (R03599, EC 4.4.1.16). Catalysed by cysteine desulfurase / selenocysteine lyase: MVF96_11695.
Hydrogen selenide <=> Selenophosphoric acid. ATP + Hydrogen selenide + H2O <=> AMP + Selenophosphoric acid + Orthophosphate (R03595, EC 2.7.9.3). Catalysed by selenide, water dikinase: selD (MVF96_20065).
Phylloquinone <=> Phylloquinol. Phylloquinone + NADH + H+ <=> Phylloquinol + NAD+ (R03816, EC 1.6.5.2). Catalysed by NAD(P)H dehydrogenase (quinone): wrbA; NAD(P)H dehydrogenase (quinone): MVF96_15555.
Glutaminyl-tRNA <=> L-Glutamyl-tRNA(Gln). Glutaminyl-tRNA + L-Glutamate + Orthophosphate + ADP <=> L-Glutamyl-tRNA(Gln) + L-Glutamine + ATP + H2O (R03905, EC 6.3.5.7). Catalysed by aspartyl-tRNA(Asn)/glutamyl-tRNA(Gln) amidotransferase subunit A: MVF96_00285, gatA (MVF96_16175), MVF96_19935; aspartyl-tRNA(Asn)/glutamyl-tRNA(Gln) amidotransferase subunit B: gatB (MVF96_16140); aspartyl-tRNA(Asn)/glutamyl-tRNA(Gln) amidotransferase subunit C: gatC (MVF96_16180).
3-Hydroxyisovaleryl-CoA <=> 3-Methylcrotonyl-CoA. 3-Hydroxyisovaleryl-CoA <=> 3-Methylcrotonyl-CoA + H2O (R04137, EC 4.2.1.17). Catalysed by enoyl-CoA hydratase: MVF96_04190, MVF96_16280, MVF96_20400; 3-hydroxyacyl-CoA dehydrogenase / enoyl-CoA hydratase / 3-hydroxybutyryl-CoA epimerase: MVF96_22100.
(2S,3S)-3-Hydroxy-2-methylbutanoyl-CoA <=> 2-Methylacetoacetyl-CoA. (2S,3S)-3-Hydroxy-2-methylbutanoyl-CoA + NAD+ <=> 2-Methylacetoacetyl-CoA + NADH + H+ (R04203, EC 1.1.1.35). Catalysed by 3-hydroxyacyl-CoA dehydrogenase / enoyl-CoA hydratase / 3-hydroxybutyryl-CoA epimerase: MVF96_22100.
(2S,3S)-3-Hydroxy-2-methylbutanoyl-CoA <=> 2-Methylbut-2-enoyl-CoA. (2S,3S)-3-Hydroxy-2-methylbutanoyl-CoA <=> 2-Methylbut-2-enoyl-CoA + H2O (R04204, EC 4.2.1.17). Catalysed by enoyl-CoA hydratase: MVF96_04190, MVF96_16280, MVF96_20400; 3-hydroxyacyl-CoA dehydrogenase / enoyl-CoA hydratase / 3-hydroxybutyryl-CoA epimerase: MVF96_22100.
2-Methylbut-2-enoyl-CoA <=> (S)-2-Methylbutanoyl-CoA. (S)-2-Methylbutanoyl-CoA + Acceptor <=> 2-Methylbut-2-enoyl-CoA + Reduced acceptor (R03172, EC 1.3.8.5, 1.3.8.7). Catalysed by acyl-CoA dehydrogenase: MVF96_04180, MVF96_06225, MVF96_17215, MVF96_18675, MVF96_20470, MVF96_22200, MVF96_22610, MVF96_23650; short-chain 2-methylacyl-CoA dehydrogenase: MVF96_06760.
Phenylpropanoate <=> cis-3-(Carboxy-ethyl)-3,5-cyclo-hexadiene-1,2-diol. Phenylpropanoate + Oxygen + NADH + H+ <=> cis-3-(Carboxy-ethyl)-3,5-cyclo-hexadiene-1,2-diol + NAD+ (R06782, EC 1.14.12.19). Catalysed by 3-phenylpropionate/trans-cinnamate dioxygenase ferredoxin reductase component: MVF96_00565, MVF96_14490.
5-Hydroxyindoleacetaldehyde <=> 5-Hydroxyindoleacetate. 5-Hydroxyindoleacetaldehyde + NAD+ + H2O <=> 5-Hydroxyindoleacetate + H+ + NADH (R04903, EC 1.2.1.3). Catalysed by aldehyde dehydrogenase (NAD+): MVF96_04450, MVF96_07810, MVF96_18760, MVF96_20635.
L-Selenocysteine <=> L-Selenocystathionine. O-Phosphorylhomoserine + L-Selenocysteine <=> L-Selenocystathionine + Orthophosphate (R04944, EC 2.5.1.48). Catalysed by cystathionine gamma-synthase: MVF96_07935.
L-Selenocystathionine <=> Selenohomocysteine. L-Selenocystathionine + H2O <=> Selenohomocysteine + Ammonia + Pyruvate (R04941, EC 4.4.1.13). Catalysed by cysteine-S-conjugate beta-lyase: MVF96_22390.
Selenohomocysteine <=> L-Selenomethionine. Selenohomocysteine + 5-Methyltetrahydropteroyltri-L-glutamate <=> L-Selenomethionine + Tetrahydropteroyltri-L-glutamate (R09365, EC 2.1.1.13). Catalysed by 5-methyltetrahydrofolate--homocysteine methyltransferase: metH.
L-Selenomethionine <=> Selenomethionyl-tRNA(Met). ATP + L-Selenomethionine + tRNA(Met) <=> AMP + Diphosphate + Selenomethionyl-tRNA(Met) (R04773, EC 6.1.1.10). Catalysed by methionyl-tRNA synthetase: metG (MVF96_07270).
L-Selenocysteine <=> L-Selenocystathionine. O-Succinyl-L-homoserine + L-Selenocysteine <=> L-Selenocystathionine + Succinate (R04946, EC 2.5.1.48). Catalysed by cystathionine gamma-synthase: MVF96_07935.
trans-3-Chloroacrylic acid <=> trans-3-Chloroallyl aldehyde. trans-3-Chloroallyl aldehyde + H2O <=> trans-3-Chloroacrylic acid + 2 H+ (R05237, EC 1.2.1.3). Catalysed by aldehyde dehydrogenase (NAD+): MVF96_04450, MVF96_07810, MVF96_18760, MVF96_20635.
trans-3-Chloroallyl aldehyde <=> trans-3-Chloro-2-propene-1-ol. trans-3-Chloro-2-propene-1-ol + NAD+ <=> trans-3-Chloroallyl aldehyde + NADH + H+ (R05233, EC 1.1.1.1). Catalysed by S-(hydroxymethyl)glutathione dehydrogenase / alcohol dehydrogenase: MVF96_15515; alcohol dehydrogenase, propanol-preferring: MVF96_12695.
cis-3-Chloroacrylic acid <=> cis-3-Chloroallyl aldehyde. cis-3-Chloroallyl aldehyde + H2O <=> cis-3-Chloroacrylic acid + 2 H+ (R05238, EC 1.2.1.3). Catalysed by aldehyde dehydrogenase (NAD+): MVF96_04450, MVF96_07810, MVF96_18760, MVF96_20635.
cis-3-Chloroallyl aldehyde <=> cis-3-Chloro-2-propene-1-ol. cis-3-Chloro-2-propene-1-ol + NAD+ <=> cis-3-Chloroallyl aldehyde + NADH + H+ (R05234, EC 1.1.1.1). Catalysed by S-(hydroxymethyl)glutathione dehydrogenase / alcohol dehydrogenase: MVF96_15515; alcohol dehydrogenase, propanol-preferring: MVF96_12695.
Chloroacetic acid <=> Chloroacetaldehyde. Chloroacetaldehyde + NAD+ + H2O <=> Chloroacetic acid + NADH + H+ (R05286, EC 1.2.1.3). Catalysed by aldehyde dehydrogenase (NAD+): MVF96_04450, MVF96_07810, MVF96_18760, MVF96_20635.
Chloroacetic acid <=> Glycolate. Chloroacetic acid + H2O <=> Glycolate + Hydrochloric acid (R05287, EC 3.8.1.2). Catalysed by 2-haloacid dehalogenase: MVF96_01085, MVF96_02535.
Adipyl-CoA <=> 5-Carboxy-2-pentenoyl-CoA. Adipyl-CoA + FAD <=> 5-Carboxy-2-pentenoyl-CoA + FADH2 (R06943, EC 1.3.99.-). Catalysed by acyl-CoA dehydrogenase: MVF96_07385.
cis-2-Chloro-4-carboxymethylenebut-2-en-1,4-olide <=> 2-Chloromaleylacetate. cis-2-Chloro-4-carboxymethylenebut-2-en-1,4-olide + H2O <=> 2-Chloromaleylacetate (R05511, EC 3.1.1.45). Catalysed by carboxymethylenebutenolidase: MVF96_22335.
Cobalt-precorrin 3 <=> Cobalt-precorrin 4. Cobalt-precorrin 3 + S-Adenosyl-L-methionine <=> Cobalt-precorrin 4 + S-Adenosyl-L-homocysteine (R05809, EC 2.1.1.131). Catalysed by precorrin-2 C20-methyltransferase / precorrin-3B C17-methyltransferase: MVF96_12140.
4'-Hydroxyacetophenone <=> 4-Hydroxyphenyl acetate. 4'-Hydroxyacetophenone + NADPH + H+ + Oxygen <=> 4-Hydroxyphenyl acetate + NADP+ + H2O (R06892, EC 1.14.13.84). Catalysed by 4-hydroxyacetophenone monooxygenase: MVF96_11115.
2-Fluorobenzoate <=> 2-Fluorocyclohexadiene-cis,cis-1,2-diol-1-carboxylate. 2-Fluorobenzoate + NADH + H+ + Oxygen <=> 2-Fluorocyclohexadiene-cis,cis-1,2-diol-1-carboxylate + NAD+ (R08100, EC 1.14.12.10). Catalysed by benzoate/toluate 1,2-dioxygenase subunit alpha: benA; benzoate/toluate 1,2-dioxygenase subunit beta: benB; benzoate/toluate 1,2-dioxygenase reductase component: MVF96_20365.
3-Fluorobenzoate <=> 5-Fluorocyclohexadiene-cis,cis-1,2-diol-1-carboxylate. 3-Fluorobenzoate + NADH + H+ + Oxygen <=> 5-Fluorocyclohexadiene-cis,cis-1,2-diol-1-carboxylate + NAD+ (R08109, EC 1.14.12.10). Catalysed by benzoate/toluate 1,2-dioxygenase subunit alpha: benA; benzoate/toluate 1,2-dioxygenase subunit beta: benB; benzoate/toluate 1,2-dioxygenase reductase component: MVF96_20365.
4-Fluorocatechol <=> 3-Fluoro-cis,cis-muconate. 4-Fluorocatechol + Oxygen <=> 3-Fluoro-cis,cis-muconate (R08115, EC 1.13.11.1). Catalysed by catechol 1,2-dioxygenase: catA.
4-Fluoromuconolactone <=> 2-Maleylacetate. 4-Fluoromuconolactone + H2O <=> 2-Maleylacetate + Hydrofluoric acid (R08121, EC 3.1.1.45). Catalysed by carboxymethylenebutenolidase: MVF96_22335.
4-Fluorobenzoate <=> 4-Fluorocyclohexadiene-cis,cis-1,2-diol-1-carboxylate. 4-Fluorobenzoate + NADH + H+ + Oxygen <=> 4-Fluorocyclohexadiene-cis,cis-1,2-diol-1-carboxylate + NAD+ (R08110, EC 1.14.12.10). Catalysed by benzoate/toluate 1,2-dioxygenase subunit alpha: benA; benzoate/toluate 1,2-dioxygenase subunit beta: benB; benzoate/toluate 1,2-dioxygenase reductase component: MVF96_20365.
Linamarin <=> Acetone cyanohydrin. Linamarin + H2O <=> Acetone cyanohydrin + beta-D-Glucose (R10040, EC 3.2.1.21). Catalysed by beta-glucosidase: MVF96_03405; beta-glucosidase: MVF96_07120.
Propan-2-ol <=> Acetone. Propan-2-ol + NAD+ <=> Acetone + NADH + H+ (R10703, EC 1.1.1.-). Catalysed by alcohol dehydrogenase: MVF96_15260; alcohol dehydrogenase: MVF96_00890.
(S)-2-Aminobutanoate <=> 2-Oxobutanoate. (S)-2-Aminobutanoate + 2-Oxoglutarate <=> 2-Oxobutanoate + L-Glutamate (R10991, EC 2.6.1.42). Catalysed by branched-chain amino acid aminotransferase: MVF96_15195.
Triacylated phosphatidyl-myo-inositol tetramannoside <=> Triacylated phosphatidyl-myo-inositol pentamannoside. beta-D-Mannosylphosphodecaprenol + Triacylated phosphatidyl-myo-inositol tetramannoside <=> Decaprenol phosphate + Triacylated phosphatidyl-myo-inositol pentamannoside (R11997, EC 2.4.1.-). Catalysed by alpha-1,2-mannosyltransferase: MVF96_15040.
Bilirubin <=> Biliverdin. Bilirubin + Oxidised coenzyme F420-(gamma-Glu)n <=> Biliverdin + Reduced coenzyme F420-(gamma-Glu)n (R12481, EC 1.3.98.-). Catalysed by F420H(2)-dependent biliverdin reductase: MVF96_12115.
Daidzin <=> Daidzein. Daidzin + H2O <=> Daidzein + beta-D-Glucose (R13051, EC 3.2.1.21). Catalysed by beta-glucosidase: MVF96_03405; beta-glucosidase: MVF96_07120.
2-Aminoethylphosphonate <=> Phosphonoacetaldehyde. 2-Aminoethylphosphonate + Oxygen + H2O <=> Phosphonoacetaldehyde + Ammonia + Hydrogen peroxide (R13389, EC 1.5.3.27). Catalysed by 2-(methylaminoethyl)phosphonate oxidase: MVF96_02905.
Acyl-[acyl-carrier protein] + Malonyl-[acyl-carrier protein] <=> 3-Oxoacyl-[acyl-carrier protein] + CO2 + Acyl-carrier protein (R02768, EC 2.3.1.179). Catalysed by 3-oxoacyl-[acyl-carrier-protein] synthase II: MVF96_12575.

Other genes on the map
MVF96_19380: nuclear transport factor 2 family protein [K01822; EC 5.3.3.1]
MVF96_23540: nuclear transport factor 2 family protein [K01822; EC 5.3.3.1]
atpB (MVF96_09400): F0F1 ATP synthase subunit [K02108]
MVF96_09415: F0F1 ATP synthase subunit B/delta [K02109]
atpA (MVF96_09420): F0F1 ATP synthase subunit alpha [K02111; EC 7.1.2.2, 7.2.2.1]
atpD (MVF96_09430): F0F1 ATP synthase subunit beta [K02112; EC 7.1.2.2, 7.2.2.1]
MVF96_09435: F0F1 ATP synthase subunit epsilon [K02114]
MVF96_09425: F0F1 ATP synthase subunit gamma [K02115]
ctaD (MVF96_13105): cytochrome c oxidase subunit I [K02274; EC 7.1.1.9]
ctaD (MVF96_16330): cytochrome c oxidase subunit I [K02274; EC 7.1.1.9]
MVF96_15150: cytochrome c oxidase subunit II [K02275; EC 7.1.1.9]
MVF96_15120: heme-copper oxidase subunit III [K02276; EC 7.1.1.9]
MVF96_14960: penicillin-binding protein 2 [K03587; EC 3.4.16.4]
MVF96_01065: FAD-dependent oxidoreductase [K03885; EC 1.6.5.9]
MVF96_08790: NAD(P)/FAD-dependent oxidoreductase [K03885; EC 1.6.5.9]
MVF96_13690: NAD(P)/FAD-dependent oxidoreductase [K03885; EC 1.6.5.9]
MVF96_15125: cytochrome c [K03889; EC 7.1.1.8]
MVF96_15130: ubiquinol-cytochrome c reductase iron-sulfur subunit [K03890; EC 7.1.1.8]
MVF96_15135: cytochrome bc complex cytochrome b subunit [K03891; EC 7.1.1.8]
MVF96_00175: penicillin-binding protein 2 [K05364]
MVF96_08520: serine hydrolase [K07258; EC 3.4.16.4]
dacB (MVF96_19640): D-alanyl-D-alanine carboxypeptidase/D-alanyl-D-alanine-endopeptidase [K07259; EC 3.4.16.4, 3.4.21.-]
MVF96_12485: M15 family metallopeptidase [K07260; EC 3.4.17.14]
MVF96_01690: galactan 5-O-arabinofuranosyltransferase [K13686; EC 2.4.2.46]
MVF96_01565: hypothetical protein [K13687; EC 2.4.2.-]
MVF96_07690: acyl-CoA desaturase [K22769; EC 1.14.19.-]
MVF96_17705: fatty acid desaturase [K22769; EC 1.14.19.-]
MVF96_19740: fatty acid desaturase [K22769; EC 1.14.19.-]
MVF96_07695: ferredoxin reductase [K22770]
MVF96_17715: ferredoxin reductase [K22770]
MVF96_19745: ferredoxin reductase [K22770]
MVF96_15145: cytochrome c oxidase subunit 4 [K27109; EC 7.1.1.9]
MVF96_09045: LCP family protein [K27775]

Modules complete in this genome
Valine/isoleucine biosynthesis, pyruvate => valine / 2-oxobutanoate => isoleucine (M00019)
Serine biosynthesis, glycerate-3P => serine (M00020)
Shikimate pathway, phosphoenolpyruvate + erythrose-4P => chorismate (M00022)
GABA (gamma-Aminobutyrate) shunt (M00027)
Tetrahydrofolate biosynthesis, GTP => THF (M00126)
C10-C20 isoprenoid biosynthesis, bacteria (M00364)
C10-C20 isoprenoid biosynthesis, archaea (M00365)
Histidine biosynthesis, PRPP => histidine (M00026)
Ornithine biosynthesis, glutamate => ornithine (M00028)
Methionine degradation (M00035)
De novo purine biosynthesis, PRPP + glutamine => IMP (M00048)
Adenine ribonucleotide biosynthesis, IMP => ADP,ATP (M00049)
Guanine ribonucleotide biosynthesis, IMP => GDP,GTP (M00050)
Pyrimidine ribonucleotide biosynthesis, UMP => UDP/UTP,CDP/CTP (M00052)
Ectoine biosynthesis, aspartate => ectoine (M00033)
Deoxyribonucleotide biosynthesis, ADP/GDP/CDP/UDP => dATP/dGTP/dCTP/dUTP (M00053)
beta-Oxidation, acyl-CoA synthesis (M00086)
Succinate dehydrogenase, prokaryotes (M00149)
Citrate cycle, first carbon oxidation, oxaloacetate => 2-oxoglutarate (M00010)
Glyoxylate cycle (M00012)
Glycolysis, core module involving three-carbon compounds (M00002)
Gluconeogenesis, oxaloacetate => fructose-6P (M00003)
PRPP biosynthesis, ribose-5P => PRPP (M00005)
Glycolysis (Embden-Meyerhof pathway), glucose => pyruvate (M00001)
NAD biosynthesis, aspartate => quinolinate => NAD (M00115)
Proline biosynthesis, glutamate => proline (M00015)
Lysine biosynthesis, succinyl-DAP pathway, aspartate => lysine (M00016)
Methionine biosynthesis, aspartate => homoserine => methionine (M00017)
Threonine biosynthesis, aspartate => homoserine => threonine (M00018)
Biotin biosynthesis, pimeloyl-ACP/CoA => biotin (M00123)
C5 isoprenoid biosynthesis, non-mevalonate pathway (M00096)
Propanoyl-CoA metabolism, propanoyl-CoA => succinyl-CoA (M00741)
Assimilatory sulfate reduction, sulfate => H2S (M00176)
Cytochrome bc1 complex respiratory unit (M00151)
Cytochrome c oxidase, prokaryotes (M00155)
UDP-Glc biosynthesis, Glc => UDP-Glc (M00549)
Betaine biosynthesis, choline => betaine (M00555)
Glycine cleavage system (M00621)
Dissimilatory nitrate reduction, nitrate => ammonia (M00530)
Isoleucine biosynthesis, threonine => 2-oxobutanoate => isoleucine (M00570)
F-type ATPase, prokaryotes and chloroplasts (M00157)
Phosphate acetyltransferase-acetate kinase pathway, acetyl-CoA => acetate (M00579)
Leucine biosynthesis, 2-oxoisovalerate => 2-oxoisocaproate (M00432)
Fatty acid biosynthesis, initiation (M00082)
Fatty acid biosynthesis, elongation (M00083)
CAM (Crassulacean acid metabolism), dark (M00168)
Pyruvate oxidation, pyruvate => acetyl-CoA (M00307)
beta-Oxidation (M00087)
Phosphatidylethanolamine (PE) biosynthesis, PA => PS => PE (M00093)
Arginine biosynthesis, ornithine => arginine (M00844)
dTDP-L-Rha biosynthesis, Glc-1P => dTDP-L-Rha (M00793)
Lipoic acid biosynthesis, plants and bacteria, octanoyl-ACP => dihydrolipoyl-E2/H (M00881)
Pyrimidine deoxyribonucleotide biosynthesis, UDP => dTTP (M00938)
Proline degradation, proline => glutamate (M00970)
Proline metabolism (M00972)
Guanine ribonucleotide degradation, GMP => Urate (M00959)
UDP-GlcNAc biosynthesis, prokaryotes, Fru-6P => UDP-GlcNAc (M00909)
Adenine ribonucleotide degradation, AMP => Urate (M00958)
Pyridoxal phosphate biosynthesis, R5P + glyceraldehyde-3P + glutamine => pyridoxal-P (M00916)
UDP-MurNAc biosynthesis, Fru-6P => UDP-MurNAc (M00995)
Mycolic acid biosynthesis, meromycolic acid + alpha-carboxyacyl-CoA + trehalose => TMM => TDM/mAGP/GMM (M00887)
UDP-Galf biosynthesis, UDP-Glc => UDP-Galf (M01004)
Meromycolic acid biosynthesis, initiation and elongation FAS II (KasA) (M00885)
GDP-Man biosynthesis, Fru-6P => GDP-Man (M01000)

Related pathways
Glycolysis / Gluconeogenesis; Citrate cycle (TCA cycle); Pentose phosphate pathway; Pentose and glucuronate interconversions; Fructose and mannose metabolism; Galactose metabolism; Ascorbate and aldarate metabolism; Fatty acid biosynthesis; Fatty acid degradation; Steroid biosynthesis; Secondary bile acid biosynthesis; Ubiquinone and other terpenoid-quinone biosynthesis; Oxidative phosphorylation; Arginine biosynthesis; Purine metabolism; Pyrimidine metabolism; Alanine, aspartate and glutamate metabolism; Glycine, serine and threonine metabolism; Monobactam biosynthesis; Cysteine and methionine metabolism; Valine, leucine and isoleucine degradation; Valine, leucine and isoleucine biosynthesis; Lysine biosynthesis; Lysine degradation; Penicillin and cephalosporin biosynthesis; Arginine and proline metabolism; Carbapenem biosynthesis; Histidine metabolism; Tyrosine metabolism; Phenylalanine metabolism; Chlorocyclohexane and chlorobenzene degradation; Benzoate degradation; Fluorobenzoate degradation; Tryptophan metabolism; Phenylalanine, tyrosine and tryptophan biosynthesis; Novobiocin biosynthesis; beta-Alanine metabolism; Taurine and hypotaurine metabolism; Selenocompound metabolism; Cyanoamino acid metabolism; D-Amino acid metabolism; Glutathione metabolism; Starch and sucrose metabolism; Other types of O-glycan biosynthesis; Mannose type O-glycan biosynthesis; Amino sugar and nucleotide sugar metabolism; Streptomycin biosynthesis; Polyketide sugar unit biosynthesis; Acarbose and validamycin biosynthesis; O-Antigen nucleotide sugar biosynthesis; Peptidoglycan biosynthesis; Teichoic acid biosynthesis; Glycerolipid metabolism; Inositol phosphate metabolism; Glycerophospholipid metabolism; alpha-Linolenic acid metabolism; Sphingolipid metabolism; Pyruvate metabolism; Dioxin degradation; Xylene degradation; Toluene degradation; Chloroalkane and chloroalkene degradation; Naphthalene degradation; Aminobenzoate degradation; Glyoxylate and dicarboxylate metabolism; Propanoate metabolism; Styrene degradation; Butanoate metabolism; C5-Branched dibasic acid metabolism; One carbon pool by folate; Methane metabolism; Carbon fixation by Calvin cycle; Other carbon fixation pathways; Thiamine metabolism; Riboflavin metabolism; Vitamin B6 metabolism; Nicotinate and nicotinamide metabolism; Pantothenate and CoA biosynthesis; Biotin metabolism; Lipoic acid metabolism; Folate biosynthesis; Atrazine degradation; Porphyrin metabolism; Terpenoid backbone biosynthesis; Limonene degradation; Carotenoid biosynthesis; Pinene, camphor and geraniol degradation; Nitrogen metabolism; Sulfur metabolism; Caprolactam degradation; Degradation of flavonoids; Steroid degradation; Biosynthesis of various plant secondary metabolites; Biosynthesis of unsaturated fatty acids; Biosynthesis of siderophore group nonribosomal peptides
